A KEGG organism pathway
Organism: Metapseudomonas furukawaii (Prokaryotes > Bacteria > other Gammaproteobacteria > Metapseudomonas) (part 3 of 3)
The steps and any description are KEGG's general ones. This genome's genes are matched to them by orthology.

Further reactions
- O-Phospho-L-homoserine <=> L-Threonine. O-Phospho-L-homoserine + H2O <=> L-Threonine + Orthophosphate (R01466, EC 4.2.3.1). Catalysed by threonine synthase: KF707C_40710, KF707C_46150.
- L-Threonine <=> Glycine. L-Threonine <=> Glycine + Acetaldehyde (R00751, EC 4.1.2.48). Catalysed by threonine aldolase: KF707C_13810, KF707C_3930.
- L-Homoserine <=> L-Aspartate 4-semialdehyde. L-Homoserine + NAD+ <=> L-Aspartate 4-semialdehyde + NADH + H+ (R01773, EC 1.1.1.3). Catalysed by homoserine dehydrogenase: KF707C_40690, KF707C_46160.
- L-Homoserine <=> L-Aspartate 4-semialdehyde. L-Homoserine + NADP+ <=> L-Aspartate 4-semialdehyde + NADPH + H+ (R01775, EC 1.1.1.3). Catalysed by homoserine dehydrogenase: KF707C_40690, KF707C_46160.
- L-Homoserine <=> O-Succinyl-L-homoserine. Succinyl-CoA + L-Homoserine <=> CoA + O-Succinyl-L-homoserine (R01777, EC 2.3.1.46). Catalysed by homoserine O-acetyltransferase/O-succinyltransferase: KF707C_2580.
- Testosterone <=> Androstenedione. Testosterone + NAD+ <=> Androstenedione + NADH + H+ (R01836, EC 1.1.1.51). Catalysed by 3(or 17)beta-hydroxysteroid dehydrogenase: KF707C_11730, KF707C_11870.
- Androstenedione <=> Androsta-1,4-diene-3,17-dione. Androstenedione + Acceptor <=> Androsta-1,4-diene-3,17-dione + Reduced acceptor (R09884, EC 1.3.99.4). Catalysed by 3-oxosteroid 1-dehydrogenase: KF707C_11690.
- Androsta-1,4-diene-3,17-dione <=> 9alpha-Hydroxyandrosta-1,4-diene-3,17-dione. Androsta-1,4-diene-3,17-dione + 2 Reduced ferredoxin + 2 H+ + Oxygen <=> 9alpha-Hydroxyandrosta-1,4-diene-3,17-dione + 2 Oxidized ferredoxin + H2O (R09860, EC 1.14.15.30). Catalysed by 3-ketosteroid 9alpha-monooxygenase subunit A: KF707C_11570; 3-ketosteroid 9alpha-monooxygenase subunit B: KF707C_11880.
- 3-Hydroxy-9,10-secoandrosta-1,3,5(10)-triene-9,17-dione <=> 3,4-Dihydroxy-9,10-secoandrosta-1,3,5(10)-triene-9,17-dione. 3-Hydroxy-9,10-secoandrosta-1,3,5(10)-triene-9,17-dione + Reduced FMN + Oxygen <=> 3,4-Dihydroxy-9,10-secoandrosta-1,3,5(10)-triene-9,17-dione + FMN + H2O (R09819, EC 1.14.14.12). Catalysed by 3-hydroxy-9,10-secoandrosta-1,3,5(10)-triene-9,17-dione monooxygenase: KF707C_11830.
- 3,4-Dihydroxy-9,10-secoandrosta-1,3,5(10)-triene-9,17-dione <=> 3-Hydroxy-5,9,17-trioxo-4,5:9,10-disecoandrosta-1(10),2-dien-4-oate. 3,4-Dihydroxy-9,10-secoandrosta-1,3,5(10)-triene-9,17-dione + Oxygen <=> 3-Hydroxy-5,9,17-trioxo-4,5:9,10-disecoandrosta-1(10),2-dien-4-oate (R04597, EC 1.13.11.25). Catalysed by 3,4-dihydroxy-9,10-secoandrosta-1,3,5(10)-triene-9,17-dione 4,5-dioxygenase: KF707C_11930.
- Links 3-Hydroxy-5,9,17-trioxo-4,5:9,10-disecoandrosta-1(10),2-dien-4-oate and 3-[(3aS,4S,7aS)-7a-Methyl-1,5-dioxo-octahydro-1H-inden-4-yl]propanoate. 3-Hydroxy-5,9,17-trioxo-4,5:9,10-disecoandrosta-1(10),2-dien-4-oate + H2O <=> 3-[(3aS,4S,7aS)-7a-Methyl-1,5-dioxo-octahydro-1H-inden-4-yl]propanoate + (2Z,4Z)-2-Hydroxyhexa-2,4-dienoate (R09883, EC 3.7.1.17). Catalysed by 4,5:9,10-diseco-3-hydroxy-5,9,17-trioxoandrosta-1(10),2-diene-4-oate hydrolase: KF707C_12160.
- 3-[(3aS,4S,7aS)-7a-Methyl-1,5-dioxo-octahydro-1H-inden-4-yl]propanoate <=> 3-[(3aS,4S,7aS)-7a-Methyl-1,5-dioxo-octahydro-1H-inden-4-yl]propanoyl-CoA. ATP + 3-[(3aS,4S,7aS)-7a-Methyl-1,5-dioxo-octahydro-1H-inden-4-yl]propanoate + CoA <=> AMP + Diphosphate + 3-[(3aS,4S,7aS)-7a-Methyl-1,5-dioxo-octahydro-1H-inden-4-yl]propanoyl-CoA (R10769, EC 6.2.1.41). Catalysed by HIP---CoA ligase: KF707C_11910.
- 3-[(3aS,4S,7aS)-7a-Methyl-1,5-dioxo-octahydro-1H-inden-4-yl]propanoyl-CoA <=> 3-[(3aS,4S,5R,7aS)-5-Hydroxy-7a-methyl-1-oxooctahydro-1H-inden-4-yl]propanoyl-CoA (R13475, EC 1.1.-.-). Catalysed by hydroxylacyl dehydrogenase: KF707C_12100.
- Testosterone <=> Androstenedione. Testosterone + NADP+ <=> Androstenedione + NADPH + H+ (R01838, EC 1.1.1.51). Catalysed by 3(or 17)beta-hydroxysteroid dehydrogenase: KF707C_11730, KF707C_11870.
- (4R,7R)-4-Isopropenyl-7-methyl-2-oxo-oxepanone <=> (3R)-6-Hydroxy-3-isopropenyl-heptanoate. (4R,7R)-4-Isopropenyl-7-methyl-2-oxo-oxepanone + H2O <=> (3R)-6-Hydroxy-3-isopropenyl-heptanoate (R06390, EC 3.1.1.83). Catalysed by epsilon-lactone hydrolase: KF707C_33440.
- Trimethylamine N-oxide <=> Dimethylamine. Trimethylamine N-oxide <=> Dimethylamine + Formaldehyde (R02512, EC 4.1.2.32). Catalysed by trimethylamine-oxide aldolase: KF707C_42100.
- epsilon-Caprolactone <=> 6-Hydroxyhexanoic acid. epsilon-Caprolactone + H2O <=> 6-Hydroxyhexanoic acid (R03751, EC 3.1.1.83). Catalysed by epsilon-lactone hydrolase: KF707C_33440.
- 4-Hydroxyphenylacetate <=> 3,4-Dihydroxyphenylacetate. 4-Hydroxyphenylacetate + Oxygen + NADH + H+ <=> 3,4-Dihydroxyphenylacetate + NAD+ + H2O (R02698, EC 1.14.14.9). Catalysed by 4-hydroxyphenylacetate 3-monooxygenase: KF707C_17640.
- N-Succinyl-LL-2,6-diaminoheptanedioate <=> LL-2,6-Diaminoheptanedioate. N-Succinyl-LL-2,6-diaminoheptanedioate + H2O <=> Succinate + LL-2,6-Diaminoheptanedioate (R02734, EC 3.5.1.18). Catalysed by succinyl-diaminopimelate desuccinylase: KF707C_45460.
- LL-2,6-Diaminoheptanedioate <=> meso-2,6-Diaminoheptanedioate (R02735, EC 5.1.1.7). Catalysed by diaminopimelate epimerase: KF707C_55070.
- meso-2,6-Diaminoheptanedioate <=> L-Lysine. meso-2,6-Diaminoheptanedioate <=> L-Lysine + CO2 (R00451, EC 4.1.1.20). Catalysed by diaminopimelate decarboxylase: KF707C_11780, KF707C_55060.
- D-Fructose <=> D-Fructose 1-phosphate. Protein N(pi)-phospho-L-histidine + D-Fructose <=> Protein histidine + D-Fructose 1-phosphate (R03232, EC 2.7.1.202). Catalysed by fructose PTS system EIIBC or EIIC component: KF707C_31810.
- 2-Carboxy-2,5-dihydro-5-oxofuran-2-acetate <=> 3-Carboxy-cis,cis-muconate (R03307, EC 5.5.1.2). Catalysed by 3-carboxy-cis,cis-muconate cycloisomerase: KF707C_28350.
- 2-Carboxy-2,5-dihydro-5-oxofuran-2-acetate <=> 2-Oxo-2,3-dihydrofuran-5-acetate. 2-Carboxy-2,5-dihydro-5-oxofuran-2-acetate <=> 2-Oxo-2,3-dihydrofuran-5-acetate + CO2 (R03470, EC 4.1.1.44). Catalysed by 4-carboxymuconolactone decarboxylase: KF707C_28330, KF707C_42330, KF707C_9360.
- Geranoyl-CoA <=> 3-(4-Methylpent-3-en-1-yl)pent-2-enedioyl-CoA. ATP + Geranoyl-CoA + HCO3- <=> ADP + Orthophosphate + 3-(4-Methylpent-3-en-1-yl)pent-2-enedioyl-CoA (R03494, EC 6.4.1.5). Catalysed by geranyl-CoA carboxylase alpha subunit: KF707C_19270; geranyl-CoA carboxylase beta subunit: KF707C_19300.
- 3-(4-Methylpent-3-en-1-yl)pent-2-enedioyl-CoA <=> 3-Hydroxy-3-(4-methylpent-3-en-1-yl)glutaryl-CoA. 3-Hydroxy-3-(4-methylpent-3-en-1-yl)glutaryl-CoA <=> 3-(4-Methylpent-3-en-1-yl)pent-2-enedioyl-CoA + H2O (R03493, EC 4.2.1.57). Catalysed by isohexenylglutaconyl-CoA hydratase: KF707C_19280.
- 3-Hydroxy-3-(4-methylpent-3-en-1-yl)glutaryl-CoA <=> 7-Methyl-3-oxo-6-octenoyl-CoA. 3-Hydroxy-3-(4-methylpent-3-en-1-yl)glutaryl-CoA <=> 7-Methyl-3-oxo-6-octenoyl-CoA + Acetate (R08090, EC 4.1.3.4). Catalysed by hydroxymethylglutaryl-CoA lyase: KF707C_23050.
- 7-Methyl-3-oxo-6-octenoyl-CoA <=> 5-Methylhex-4-enoyl-CoA + Acetyl-CoA. 7-Methyl-3-oxo-6-octenoyl-CoA + CoA <=> 5-Methylhex-4-enoyl-CoA + Acetyl-CoA (R08091, EC 2.3.1.16). Catalysed by acetyl-CoA acyltransferase: KF707C_12010, KF707C_12120, KF707C_38300, KF707C_34510, KF707C_37370, KF707C_43010.
- (2E)-5-Methylhexa-2,4-dienoyl-CoA <=> 3-Hydroxy-5-methylhex-4-enoyl-CoA. (2E)-5-Methylhexa-2,4-dienoyl-CoA + H2O <=> 3-Hydroxy-5-methylhex-4-enoyl-CoA (R08093, EC 4.2.1.17). Catalysed by enoyl-CoA hydratase: KF707C_25230, KF707C_30290, KF707C_30420; 3-hydroxyacyl-CoA dehydrogenase / enoyl-CoA hydratase / 3-hydroxybutyryl-CoA epimerase: KF707C_33260; 3-hydroxyacyl-CoA dehydrogenase / enoyl-CoA hydratase / 3-hydroxybutyryl-CoA epimerase / enoyl-CoA isomerase: KF707C_34520.
- 3-Hydroxy-5-methylhex-4-enoyl-CoA <=> 5-Methyl-3-oxo-4-hexenoyl-CoA. 3-Hydroxy-5-methylhex-4-enoyl-CoA + NAD+ <=> 5-Methyl-3-oxo-4-hexenoyl-CoA + NADH + H+ (R08094, EC 1.1.1.35). Catalysed by 3-hydroxyacyl-CoA dehydrogenase / enoyl-CoA hydratase / 3-hydroxybutyryl-CoA epimerase: KF707C_33260; 3-hydroxyacyl-CoA dehydrogenase / enoyl-CoA hydratase / 3-hydroxybutyryl-CoA epimerase / enoyl-CoA isomerase: KF707C_34520.
- 5-Methyl-3-oxo-4-hexenoyl-CoA <=> 3-Methylcrotonyl-CoA. 5-Methyl-3-oxo-4-hexenoyl-CoA + CoA <=> 3-Methylcrotonyl-CoA + Acetyl-CoA (R08095, EC 2.3.1.16). Catalysed by acetyl-CoA acyltransferase: KF707C_12010, KF707C_12120, KF707C_38300, KF707C_34510, KF707C_37370, KF707C_43010.
- Chloranil <=> Tetrachlorohydroquinone. Tetrachlorohydroquinone + NAD+ <=> Chloranil + NADH + H+ (R11585, EC 1.1.1.404). Catalysed by tetrachlorobenzoquinone reductase: KF707C_16670.
- 2-Chloromaleylacetate <=> 2-Maleylacetate. 2-Chloromaleylacetate + NADH <=> 2-Maleylacetate + NAD+ + Cl- (R05355, EC 1.3.1.32). Catalysed by maleylacetate reductase: KF707C_25950.
- 2-Aminoethylphosphonate <=> Phosphonoacetaldehyde. 2-Aminoethylphosphonate + Pyruvate <=> Phosphonoacetaldehyde + L-Alanine (R04152, EC 2.6.1.37). Catalysed by 2-aminoethylphosphonate-pyruvate transaminase: KF707C_7120.
- O-Phospho-L-serine <=> 3-Phosphonooxypyruvate. O-Phospho-L-serine + 2-Oxoglutarate <=> 3-Phosphonooxypyruvate + L-Glutamate (R04173, EC 2.6.1.52). Catalysed by phosphoserine aminotransferase: KF707C_39300.
- 2,3,4,5-Tetrahydrodipicolinate <=> (2S,4S)-4-Hydroxy-2,3,4,5-tetrahydrodipicolinate. 2,3,4,5-Tetrahydrodipicolinate + NAD+ + H2O <=> (2S,4S)-4-Hydroxy-2,3,4,5-tetrahydrodipicolinate + NADH + H+ (R04198, EC 1.17.1.8). Catalysed by 4-hydroxy-tetrahydrodipicolinate reductase: KF707C_49240.
- 2,3,4,5-Tetrahydrodipicolinate <=> (2S,4S)-4-Hydroxy-2,3,4,5-tetrahydrodipicolinate. 2,3,4,5-Tetrahydrodipicolinate + NADP+ + H2O <=> (2S,4S)-4-Hydroxy-2,3,4,5-tetrahydrodipicolinate + NADPH + H+ (R04199, EC 1.17.1.8). Catalysed by 4-hydroxy-tetrahydrodipicolinate reductase: KF707C_49240.
- 3-Chloro-cis,cis-muconate <=> Protoanemonin. 3-Chloro-cis,cis-muconate <=> Protoanemonin + Hydrochloric acid + CO2 (R05390, EC 5.5.1.1). Catalysed by muconate cycloisomerase: KF707C_41480.
- Protoanemonin <=> cis-Acetylacrylate. Protoanemonin + H2O <=> cis-Acetylacrylate (R05510, EC 3.1.1.45). Catalysed by carboxymethylenebutenolidase: KF707C_14560.
- 2-Bromomaleylacetate <=> 2-Maleylacetate. 2-Bromomaleylacetate + NADH + H+ <=> 2-Maleylacetate + NAD+ + Bromide (R07781, EC 1.3.1.32). Catalysed by maleylacetate reductase: KF707C_25950.
- 2,3,4,5-Tetrahydrodipicolinate <=> N-Succinyl-2-L-amino-6-oxoheptanedioate. Succinyl-CoA + 2,3,4,5-Tetrahydrodipicolinate + H2O <=> CoA + N-Succinyl-2-L-amino-6-oxoheptanedioate (R04365, EC 2.3.1.117). Catalysed by 2,3,4,5-tetrahydropyridine-2,6-dicarboxylate N-succinyltransferase: KF707C_45400.
- N-Succinyl-LL-2,6-diaminoheptanedioate <=> N-Succinyl-2-L-amino-6-oxoheptanedioate. N-Succinyl-LL-2,6-diaminoheptanedioate + 2-Oxoglutarate <=> N-Succinyl-2-L-amino-6-oxoheptanedioate + L-Glutamate (R04475, EC 2.6.1.17). Catalysed by N-succinyldiaminopimelate aminotransferase: KF707C_45380.
- cis-4-Carboxymethylenebut-2-en-4-olide <=> 2-Maleylacetate. cis-4-Carboxymethylenebut-2-en-4-olide + H2O <=> 2-Maleylacetate (R03893, EC 3.1.1.45). Catalysed by carboxymethylenebutenolidase: KF707C_14560.
- 1,1-Dichloro-2,2-bis(4-chlorophenyl)ethylene <=> cis-3-[2,2-Dichloro-1-(4-chlorophenyl)vinyl]-6-chlorocyclohexa-3,5-diene-1,2-diol. 1,1-Dichloro-2,2-bis(4-chlorophenyl)ethylene + NADH + H+ + Oxygen <=> cis-3-[2,2-Dichloro-1-(4-chlorophenyl)vinyl]-6-chlorocyclohexa-3,5-diene-1,2-diol + NAD+ (R05475, EC 1.14.12.-). Catalysed by biphenyl 2,3-dioxygenase subunit alpha: bphA1; biphenyl 2,3-dioxygenase subunit beta: bphA2; biphenyl 2,3-dioxygenase ferredoxin component: bphA3.
- 1,1-Dichloro-2-(dihydroxy-4'-chlorophenyl)-2-(4'-chlorophenyl)ethylene <=> 6-Oxo-2-hydroxy-7-(4'-chlorophenyl)-3,8,8-trichloroocta-2E,4E,7E-trienoate. 1,1-Dichloro-2-(dihydroxy-4'-chlorophenyl)-2-(4'-chlorophenyl)ethylene + Oxygen <=> 6-Oxo-2-hydroxy-7-(4'-chlorophenyl)-3,8,8-trichloroocta-2E,4E,7E-trienoate (R05256, EC 1.13.11.-). Catalysed by biphenyl-2,3-diol 1,2-dioxygenase: bphC.
- 3-Sulfocatechol <=> 2-Hydroxymuconate. 3-Sulfocatechol + Oxygen + H2O <=> 2-Hydroxymuconate + Sulfite (R07795, EC 1.13.11.2). Catalysed by catechol 2,3-dioxygenase: bzaC, salC; catechol 2,3-dioxygenase: KF707C_20880.
- Ethanol <=> Acetaldehyde. Ethanol + 2 Ferricytochrome c <=> 2 Ferrocytochrome c + Acetaldehyde + 2 H+ (R05198, EC 1.1.2.8). Catalysed by alcohol dehydrogenase (cytochrome c): KF707C_28750, KF707C_28820.
- 2-Chloroethanol <=> Chloroacetaldehyde. 2-Chloroethanol + 2 Ferricytochrome c <=> Chloroacetaldehyde + 2 Ferrocytochrome c + 2 H+ (R05285, EC 1.1.2.8). Catalysed by alcohol dehydrogenase (cytochrome c): KF707C_28750, KF707C_28820.
- Chloroacetaldehyde <=> Chloroacetic acid. Chloroacetaldehyde + NAD+ + H2O <=> Chloroacetic acid + NADH + H+ (R05286, EC 1.2.1.3). Catalysed by aldehyde dehydrogenase (NAD+): KF707C_25940, KF707C_29960.
- 4-Methylmuconolactone <=> 3-Methyl-cis,cis-hexadienedioate (R05300, EC 5.5.1.1). Catalysed by muconate cycloisomerase: KF707C_41480.
- trans-3-Chloro-2-propene-1-ol <=> trans-3-Chloroallyl aldehyde. trans-3-Chloro-2-propene-1-ol + NAD+ <=> trans-3-Chloroallyl aldehyde + NADH + H+ (R05233, EC 1.1.1.1). Catalysed by S-(hydroxymethyl)glutathione dehydrogenase / alcohol dehydrogenase: KF707C_45090.
- trans-3-Chloroallyl aldehyde <=> trans-3-Chloroacrylic acid. trans-3-Chloroallyl aldehyde + H2O <=> trans-3-Chloroacrylic acid + 2 H+ (R05237, EC 1.2.1.3). Catalysed by aldehyde dehydrogenase (NAD+): KF707C_25940, KF707C_29960.
- cis-3-Chloro-2-propene-1-ol <=> cis-3-Chloroallyl aldehyde. cis-3-Chloro-2-propene-1-ol + NAD+ <=> cis-3-Chloroallyl aldehyde + NADH + H+ (R05234, EC 1.1.1.1). Catalysed by S-(hydroxymethyl)glutathione dehydrogenase / alcohol dehydrogenase: KF707C_45090.
- cis-3-Chloroallyl aldehyde <=> cis-3-Chloroacrylic acid. cis-3-Chloroallyl aldehyde + H2O <=> cis-3-Chloroacrylic acid + 2 H+ (R05238, EC 1.2.1.3). Catalysed by aldehyde dehydrogenase (NAD+): KF707C_25940, KF707C_29960.
- 3-Vinylcatechol <=> 2-Hydroxy-6-oxoocta-2,4,7-trienoate. 3-Vinylcatechol + Oxygen <=> 2-Hydroxy-6-oxoocta-2,4,7-trienoate (R05404, EC 1.13.11.2). Catalysed by catechol 2,3-dioxygenase: bzaC, salC; catechol 2,3-dioxygenase: KF707C_20880.
- 2-Hydroxy-6-oxoocta-2,4,7-trienoate <=> 2-Hydroxy-2,4-pentadienoate + Acrylic acid. 2-Hydroxy-6-oxoocta-2,4,7-trienoate + H2O <=> 2-Hydroxy-2,4-pentadienoate + Acrylic acid (R05362, EC 3.7.1.9). Catalysed by 2-hydroxymuconate-semialdehyde hydrolase: bzaE, salE.
- Phenylacetaldehyde <=> Phenylacetic acid. Phenylacetaldehyde + NAD+ + H2O <=> Phenylacetic acid + NADH + H+ (R02536, EC 1.2.1.39). Catalysed by phenylacetaldehyde dehydrogenase: KF707C_25110, KF707C_30350, KF707C_31870.
- Benzoylacetyl-CoA <=> Benzoyl-CoA. Benzoylacetyl-CoA + CoA <=> Benzoyl-CoA + Acetyl-CoA (R05506, EC 2.3.1.16). Catalysed by acetyl-CoA acyltransferase: KF707C_12010, KF707C_12120, KF707C_38300, KF707C_34510, KF707C_37370, KF707C_43010.
- 3-(3-Hydroxyphenyl)propanoic acid <=> 3-(2,3-Dihydroxyphenyl)propanoate. 3-(3-Hydroxyphenyl)propanoic acid + Oxygen + NADH + H+ <=> 3-(2,3-Dihydroxyphenyl)propanoate + H2O + NAD+ (R06786, EC 1.14.13.127). Catalysed by 3-(3-hydroxy-phenyl)propionate hydroxylase: KF707C_20860.
- Phenylpropanoate <=> cis-3-(Carboxy-ethyl)-3,5-cyclo-hexadiene-1,2-diol. Phenylpropanoate + Oxygen + NADH + H+ <=> cis-3-(Carboxy-ethyl)-3,5-cyclo-hexadiene-1,2-diol + NAD+ (R06782, EC 1.14.12.19). Catalysed by 3-phenylpropionate/trans-cinnamate dioxygenase ferredoxin reductase component: KF707C_37600.
- 4-Chlorocatechol <=> 3-Chloro-cis,cis-muconate. 4-Chlorocatechol + Oxygen <=> 3-Chloro-cis,cis-muconate (R04258, EC 1.13.11.1). Catalysed by catechol 1,2-dioxygenase: KF707C_38510, KF707C_41460.
- 4-Chlorocatechol <=> 5-Chloro-2-hydroxymuconic semialdehyde. 4-Chlorocatechol + Oxygen <=> 5-Chloro-2-hydroxymuconic semialdehyde (R05406, EC 1.13.11.2). Catalysed by catechol 2,3-dioxygenase: bzaC, salC; catechol 2,3-dioxygenase: KF707C_20880.
- Lactoyl-CoA <=> (S)-Lactate. Lactoyl-CoA + Acetate <=> (S)-Lactate + Acetyl-CoA (R05508, EC 2.8.3.1). Catalysed by propionate CoA-transferase: KF707C_4580.
- cis-2-Chloro-4-carboxymethylenebut-2-en-1,4-olide <=> 2-Chloromaleylacetate. cis-2-Chloro-4-carboxymethylenebut-2-en-1,4-olide + H2O <=> 2-Chloromaleylacetate (R05511, EC 3.1.1.45). Catalysed by carboxymethylenebutenolidase: KF707C_14560.
- trans-4-Carboxymethylenebut-2-en-4-olide <=> 2-Maleylacetate. trans-4-Carboxymethylenebut-2-en-4-olide + H2O <=> 2-Maleylacetate (R06838, EC 3.1.1.45). Catalysed by carboxymethylenebutenolidase: KF707C_14560.
- 3-Chlorocatechol <=> 3-Chloro-2-hydroxymuconic semialdehyde. 3-Chlorocatechol + Oxygen <=> 3-Chloro-2-hydroxymuconic semialdehyde (R07827, EC 1.13.11.39). Catalysed by biphenyl-2,3-diol 1,2-dioxygenase: bphC.
- Urea-1-carboxylate <=> CO2. Urea-1-carboxylate + H2O <=> 2 CO2 + 2 Ammonia (R00005, EC 3.5.1.54). Catalysed by allophanate hydrolase: KF707C_51250.
- Trimethylamine N-oxide <=> Trimethylamine. Trimethylamine + NADPH + H+ + Oxygen <=> Trimethylamine N-oxide + NADP+ + H2O (R05623, EC 1.14.13.148). Catalysed by trimethylamine monooxygenase: KF707C_42090.
- 1-Hydroxy-2-naphthoate <=> Naphthalene-1,2-diol. 1-Hydroxy-2-naphthoate + NADH + H+ + Oxygen <=> Naphthalene-1,2-diol + CO2 + NAD+ + H2O (R05632, EC 1.14.13.1). Catalysed by salicylate hydroxylase: salA, KF707C_29620.
- (4S,7R)-4-Isopropenyl-7-methyl-2-oxo-oxepanone <=> (3S)-6-Hydroxy-3-isopropenyl-heptanoate. (4S,7R)-4-Isopropenyl-7-methyl-2-oxo-oxepanone + H2O <=> (3S)-6-Hydroxy-3-isopropenyl-heptanoate (R06392, EC 3.1.1.83). Catalysed by epsilon-lactone hydrolase: KF707C_33440.
- Limonene-1,2-epoxide <=> Limonene-1,2-diol. Limonene-1,2-epoxide + H2O <=> Limonene-1,2-diol (R05784, EC 3.3.2.8). Catalysed by limonene-1,2-epoxide hydrolase: KF707C_37850.
- 2,5-Dichloro-carboxymethylenebut-2-en-4-olide <=> 2,5-Dichloro-4-oxohex-2-enedioate. 2,5-Dichloro-carboxymethylenebut-2-en-4-olide + H2O <=> 2,5-Dichloro-4-oxohex-2-enedioate (R06835, EC 3.1.1.45). Catalysed by carboxymethylenebutenolidase: KF707C_14560.
- 2,5-Dichloro-4-oxohex-2-enedioate <=> 2-Chloro-3-oxoadipate. 2,5-Dichloro-4-oxohex-2-enedioate + 2 NADH + 2 H+ <=> 2-Chloro-3-oxoadipate + Hydrochloric acid + 2 NAD+ (R06848, EC 1.3.1.32). Catalysed by maleylacetate reductase: KF707C_25950.
- 3-Methylsalicylate <=> 2,3-Dihydroxytoluene. 3-Methylsalicylate + Oxygen + NADH + H+ <=> 2,3-Dihydroxytoluene + NAD+ + CO2 + H2O (R06915, EC 1.14.13.1). Catalysed by salicylate hydroxylase: salA, KF707C_29620.
- 1-Hydroxymethylnaphthalene <=> 1-Naphthaldehyde. 1-Hydroxymethylnaphthalene + NAD+ <=> 1-Naphthaldehyde + NADH + H+ (R06917, EC 1.1.1.1). Catalysed by S-(hydroxymethyl)glutathione dehydrogenase / alcohol dehydrogenase: KF707C_45090.
- (2-Naphthyl)methanol <=> 2-Naphthaldehyde. (2-Naphthyl)methanol + NAD+ <=> 2-Naphthaldehyde + NADH + H+ (R06927, EC 1.1.1.1). Catalysed by S-(hydroxymethyl)glutathione dehydrogenase / alcohol dehydrogenase: KF707C_45090.
- 4-Hydroxymethylsalicylate <=> 4-Hydroxymethylcatechol. 4-Hydroxymethylsalicylate + Oxygen + NADH + H+ <=> 4-Hydroxymethylcatechol + NAD+ + H2O + CO2 (R06936, EC 1.14.13.1). Catalysed by salicylate hydroxylase: salA, KF707C_29620.
- 4-Methylsalicylate <=> 4-Methylcatechol. 4-Methylsalicylate + Oxygen + NADH + H+ <=> 4-Methylcatechol + NAD+ + H2O + CO2 (R06939, EC 1.14.13.1). Catalysed by salicylate hydroxylase: salA, KF707C_29620.
- 2-Phenylacetamide <=> Phenylacetic acid. 2-Phenylacetamide + H2O <=> Phenylacetic acid + Ammonia (R02540, EC 3.5.1.4). Catalysed by amidase: KF707C_29800, KF707C_41610, KF707C_46640, KF707C_4760.
- Benzamide <=> Benzoate. Benzamide + H2O <=> Benzoate + Ammonia (R05590, EC 3.5.1.4). Catalysed by amidase: KF707C_29800, KF707C_41610, KF707C_46640, KF707C_4760.
- Links (R)-(+)-Citronellal and Citronellate. (R)-(+)-Citronellal + NAD+ + H2O <=> Citronellate + NADH + H+ (R08087, EC 1.2.1.-). Catalysed by citronellol/citronellal dehydrogenase: KF707C_19310.
- Links (S)-(-)-Citronellal and Citronellate. (S)-(-)-Citronellal + NAD+ + H2O <=> Citronellate + NADH + H+ (R08096, EC 1.2.1.-). Catalysed by citronellol/citronellal dehydrogenase: KF707C_19310.
- 2-Fluorobenzoate <=> 2-Fluorocyclohexadiene-cis,cis-1,2-diol-1-carboxylate. 2-Fluorobenzoate + NADH + H+ + Oxygen <=> 2-Fluorocyclohexadiene-cis,cis-1,2-diol-1-carboxylate + NAD+ (R08100, EC 1.14.12.10). Catalysed by benzoate/toluate 1,2-dioxygenase subunit alpha: bzaA1, KF707C_28470; benzoate/toluate 1,2-dioxygenase subunit beta: bzaA2, KF707C_28460; benzoate/toluate 1,2-dioxygenase reductase component: bzaA3, KF707C_28450.
- 2-Fluorobenzoate <=> 6-Fluorocyclohexadiene-cis,cis-1,2-diol-1-carboxylate. 2-Fluorobenzoate + NADH + H+ + Oxygen <=> 6-Fluorocyclohexadiene-cis,cis-1,2-diol-1-carboxylate + NAD+ (R08101, EC 1.14.12.10). Catalysed by benzoate/toluate 1,2-dioxygenase subunit alpha: bzaA1, KF707C_28470; benzoate/toluate 1,2-dioxygenase subunit beta: bzaA2, KF707C_28460; benzoate/toluate 1,2-dioxygenase reductase component: bzaA3, KF707C_28450.
- 3-Fluorocatechol <=> 2-Fluoro-cis,cis-muconate. 3-Fluorocatechol + Oxygen <=> 2-Fluoro-cis,cis-muconate (R08114, EC 1.13.11.1). Catalysed by catechol 1,2-dioxygenase: KF707C_38510, KF707C_41460.
- 5-Fluoromuconolactone <=> 2-Maleylacetate. 5-Fluoromuconolactone + H2O <=> 2-Maleylacetate + Hydrofluoric acid (R08120, EC 3.1.1.45). Catalysed by carboxymethylenebutenolidase: KF707C_14560.
- 4-Fluorocatechol <=> 3-Fluoro-cis,cis-muconate. 4-Fluorocatechol + Oxygen <=> 3-Fluoro-cis,cis-muconate (R08115, EC 1.13.11.1). Catalysed by catechol 1,2-dioxygenase: KF707C_38510, KF707C_41460.
- 3-Fluoro-cis,cis-muconate <=> 4-Fluoromuconolactone (R08116, EC 5.5.1.1). Catalysed by muconate cycloisomerase: KF707C_41480.
- 4-Fluoromuconolactone <=> 2-Maleylacetate. 4-Fluoromuconolactone + H2O <=> 2-Maleylacetate + Hydrofluoric acid (R08121, EC 3.1.1.45). Catalysed by carboxymethylenebutenolidase: KF707C_14560.
- 3-Fluorobenzoate <=> 3-Fluorocyclohexadiene-cis,cis-1,2-diol-1-carboxylate. 3-Fluorobenzoate + NADH + Oxygen + H+ <=> 3-Fluorocyclohexadiene-cis,cis-1,2-diol-1-carboxylate + NAD+ (R08108, EC 1.14.12.10). Catalysed by benzoate/toluate 1,2-dioxygenase subunit alpha: bzaA1, KF707C_28470; benzoate/toluate 1,2-dioxygenase subunit beta: bzaA2, KF707C_28460; benzoate/toluate 1,2-dioxygenase reductase component: bzaA3, KF707C_28450.
- 3-Fluorocyclohexadiene-cis,cis-1,2-diol-1-carboxylate <=> 3-Fluorocatechol. 3-Fluorocyclohexadiene-cis,cis-1,2-diol-1-carboxylate + NAD+ <=> 3-Fluorocatechol + NADH + CO2 + H+ (R08111, EC 1.3.1.25). Catalysed by dihydroxycyclohexadiene carboxylate dehydrogenase: bzaB, KF707C_28440.
- 3-Fluorobenzoate <=> 5-Fluorocyclohexadiene-cis,cis-1,2-diol-1-carboxylate. 3-Fluorobenzoate + NADH + H+ + Oxygen <=> 5-Fluorocyclohexadiene-cis,cis-1,2-diol-1-carboxylate + NAD+ (R08109, EC 1.14.12.10). Catalysed by benzoate/toluate 1,2-dioxygenase subunit alpha: bzaA1, KF707C_28470; benzoate/toluate 1,2-dioxygenase subunit beta: bzaA2, KF707C_28460; benzoate/toluate 1,2-dioxygenase reductase component: bzaA3, KF707C_28450.
- 5-Fluorocyclohexadiene-cis,cis-1,2-diol-1-carboxylate <=> 4-Fluorocatechol. 5-Fluorocyclohexadiene-cis,cis-1,2-diol-1-carboxylate + NAD+ <=> 4-Fluorocatechol + NADH + CO2 + H+ (R08112, EC 1.3.1.25). Catalysed by dihydroxycyclohexadiene carboxylate dehydrogenase: bzaB, KF707C_28440.
- 4-Fluorobenzoate <=> 4-Fluorocyclohexadiene-cis,cis-1,2-diol-1-carboxylate. 4-Fluorobenzoate + NADH + H+ + Oxygen <=> 4-Fluorocyclohexadiene-cis,cis-1,2-diol-1-carboxylate + NAD+ (R08110, EC 1.14.12.10). Catalysed by benzoate/toluate 1,2-dioxygenase subunit alpha: bzaA1, KF707C_28470; benzoate/toluate 1,2-dioxygenase subunit beta: bzaA2, KF707C_28460; benzoate/toluate 1,2-dioxygenase reductase component: bzaA3, KF707C_28450.
- 4-Fluorocyclohexadiene-cis,cis-1,2-diol-1-carboxylate <=> 4-Fluorocatechol. 4-Fluorocyclohexadiene-cis,cis-1,2-diol-1-carboxylate + NAD+ <=> 4-Fluorocatechol + NADH + CO2 + H+ (R08113, EC 1.3.1.25). Catalysed by dihydroxycyclohexadiene carboxylate dehydrogenase: bzaB, KF707C_28440.
- Tetrachlorocatechol <=> Tetrachloro-cis,cis-muconate. Tetrachlorocatechol + Oxygen <=> Tetrachloro-cis,cis-muconate (R09134, EC 1.13.11.1). Catalysed by catechol 1,2-dioxygenase: KF707C_38510, KF707C_41460.
- 2,3,5-Trichlorodienelactone <=> 2,3,5-Trichloromaleylacetate. 2,3,5-Trichlorodienelactone + H2O <=> 2,3,5-Trichloromaleylacetate (R09136, EC 3.1.1.45). Catalysed by carboxymethylenebutenolidase: KF707C_14560.
- 2,3,5-Trichloromaleylacetate <=> 2,4-Dichloro-3-oxoadipate. 2,3,5-Trichloromaleylacetate + 2 NADH + 2 H+ <=> 2,4-Dichloro-3-oxoadipate + 2 NAD+ + Hydrochloric acid (R09137, EC 1.3.1.32). Catalysed by maleylacetate reductase: KF707C_25950.
- 2,3,5-Trichloromaleylacetate <=> 2,4-Dichloro-3-oxoadipate. 2,3,5-Trichloromaleylacetate + 2 NADPH + 2 H+ <=> 2,4-Dichloro-3-oxoadipate + 2 NADP+ + Hydrochloric acid (R09138, EC 1.3.1.32). Catalysed by maleylacetate reductase: KF707C_25950.
- 3-Chloro-2-methyldienelactone <=> 3-Chloro-2-methylmaleylacetate. 3-Chloro-2-methyldienelactone + H2O <=> 3-Chloro-2-methylmaleylacetate (R09220, EC 3.1.1.45). Catalysed by carboxymethylenebutenolidase: KF707C_14560.
- 2-Chloro-5-methyl-cis-dienelactone <=> 2-Chloro-5-methylmaleylacetate. 2-Chloro-5-methyl-cis-dienelactone + H2O <=> 2-Chloro-5-methylmaleylacetate (R09222, EC 3.1.1.45). Catalysed by carboxymethylenebutenolidase: KF707C_14560.
- 2-Chloro-5-methylmaleylacetate <=> 5-Methylmaleylacetate. 2-Chloro-5-methylmaleylacetate + NADH + H+ <=> 5-Methylmaleylacetate + NAD+ + Hydrochloric acid (R09223, EC 1.3.1.32). Catalysed by maleylacetate reductase: KF707C_25950.
- 5-Methylmaleylacetate <=> 2-Methyl-3-oxoadipate. 5-Methylmaleylacetate + NADH + H+ <=> 2-Methyl-3-oxoadipate + NAD+ (R09224, EC 1.3.1.32). Catalysed by maleylacetate reductase: KF707C_25950.
- (4S)-Limonene-1,2-epoxide <=> (1R,2R,4S)-Limonene-1,2-diol. (4S)-Limonene-1,2-epoxide + H2O <=> (1R,2R,4S)-Limonene-1,2-diol (R09387, EC 3.3.2.8). Catalysed by limonene-1,2-epoxide hydrolase: KF707C_37850.
- Epiandrosterone <=> 5alpha-Androstane-3,17-dione. Epiandrosterone + NAD+ <=> 5alpha-Androstane-3,17-dione + NADH + H+ (R09956, EC 1.1.1.51). Catalysed by 3(or 17)beta-hydroxysteroid dehydrogenase: KF707C_11730, KF707C_11870.
- 5alpha-Androstane-3,17-dione <=> Androstenedione. 5alpha-Androstane-3,17-dione + Acceptor <=> Androstenedione + Reduced acceptor (R01834, EC 1.3.99.5). Catalysed by 3-oxo-5alpha-steroid 4-dehydrogenase: KF707C_11860.
- Dehydroepiandrosterone <=> 5-Androstene-3,17-dione. Dehydroepiandrosterone + NAD+ <=> 5-Androstene-3,17-dione + NADH + H+ (R09957, EC 1.1.1.51). Catalysed by 3(or 17)beta-hydroxysteroid dehydrogenase: KF707C_11730, KF707C_11870.
- 5-Androstene-3,17-dione <=> Androstenedione (R09955, EC 5.3.3.1). Catalysed by steroid Delta-isomerase: KF707C_12130.
- Links beta-Citronellol and (R)-(+)-Citronellal. beta-Citronellol + NAD+ <=> (R)-(+)-Citronellal + NADH + H+ (R10125, EC 1.1.1.-). Catalysed by citronellol/citronellal dehydrogenase: KF707C_19310.
- Links (-)-Citronellol and (S)-(-)-Citronellal. (-)-Citronellol + NAD+ <=> (S)-(-)-Citronellal + NADH + H+ (R10126, EC 1.1.1.-). Catalysed by citronellol/citronellal dehydrogenase: KF707C_19310.
- Methanesulfonic acid <=> Sulfite. Methanesulfonic acid + Reduced FMN + Oxygen <=> FMN + Sulfite + H2O + Formaldehyde (R10206, EC 1.14.14.34, 1.14.14.5). Catalysed by FMN reductase: KF707C_32760; alkanesulfonate monooxygenase: KF707C_32740.
- 2,4-Dimethylphenol <=> 4-Hydroxy-3-methylbenzaldehyde. 2,4-Dimethylphenol + 4 Oxidized azurin + H2O <=> 4-Hydroxy-3-methylbenzaldehyde + 4 Reduced azurin + 4 H+ (R11194, EC 1.17.9.1). Catalysed by 4-cresol dehydrogenase (hydroxylating) flavoprotein subunit: KF707C_49570; 4-cresol dehydrogenase (hydroxylating) cytochrome subunit: KF707C_49550.
- 4-Hydroxy-3-methylbenzaldehyde <=> 4-Hydroxy-3-methylbenzoate. 4-Hydroxy-3-methylbenzaldehyde + NADP+ + H2O <=> 4-Hydroxy-3-methylbenzoate + NADPH + H+ (R11195, EC 1.2.1.96). Catalysed by 4-hydroxybenzaldehyde dehydrogenase (NADP+): KF707C_49540.
- 2-Aminoethylphosphonate <=> Phosphonoacetaldehyde. 2-Aminoethylphosphonate + Oxygen + H2O <=> Phosphonoacetaldehyde + Ammonia + Hydrogen peroxide (R13389, EC 1.5.3.27). Catalysed by 2-(methylaminoethyl)phosphonate oxidase: KF707C_14250.
- 3,24-Dioxocholest-4-en-26-oyl-CoA <=> 3-Oxochol-4-en-24-oyl-CoA. 3,24-Dioxocholest-4-en-26-oyl-CoA + CoA <=> 3-Oxochol-4-en-24-oyl-CoA + Propanoyl-CoA (R13467, EC 2.3.1.16). Catalysed by acetyl-CoA acyltransferase: KF707C_12010, KF707C_12120, KF707C_38300, KF707C_34510, KF707C_37370, KF707C_43010.
- 3,22-Dioxochol-4-en-24-oyl-CoA <=> 3-Oxopregnene-20-carboxyl-CoA. 3,22-Dioxochol-4-en-24-oyl-CoA + CoA <=> 3-Oxopregnene-20-carboxyl-CoA + Acetyl-CoA (R13471, EC 2.3.1.16). Catalysed by acetyl-CoA acyltransferase: KF707C_12010, KF707C_12120, KF707C_38300, KF707C_34510, KF707C_37370, KF707C_43010.
- (2E)-3-[(3aS,4S,5R,7aS)-5-Hydroxy-7a-methyl-1-oxooctahydro-1H-inden-4-yl]prop-2-enoyl-CoA <=> 3-[(3aS,4S,5R,7aS)-5-Hydroxy-7a-methyl-1-oxooctahydro-1H-inden-4-yl]-3-hydroxypropanoyl-CoA. (2E)-3-[(3aS,4S,5R,7aS)-5-Hydroxy-7a-methyl-1-oxooctahydro-1H-inden-4-yl]prop-2-enoyl-CoA + H2O <=> 3-[(3aS,4S,5R,7aS)-5-Hydroxy-7a-methyl-1-oxooctahydro-1H-inden-4-yl]-3-hydroxypropanoyl-CoA (R13477, EC 4.2.1.-). Catalysed by enoyl-CoA hydratase: KF707C_12110.
- 3-[(3aS,4S,5R,7aS)-5-Hydroxy-7a-methyl-1-oxooctahydro-1H-inden-4-yl]-3-oxopropanoyl-CoA <=> (3aS,4S,5R,7aS)-5-Hydroxy-7a-methyl-1-oxooctahydro-1H-indene-4-carboxyl-CoA + Acetyl-CoA. 3-[(3aS,4S,5R,7aS)-5-Hydroxy-7a-methyl-1-oxooctahydro-1H-inden-4-yl]-3-oxopropanoyl-CoA + CoA <=> (3aS,4S,5R,7aS)-5-Hydroxy-7a-methyl-1-oxooctahydro-1H-indene-4-carboxyl-CoA + Acetyl-CoA (R13479, EC 2.3.1.16). Catalysed by acetyl-CoA acyltransferase: KF707C_12010, KF707C_12120, KF707C_38300, KF707C_34510, KF707C_37370, KF707C_43010.
- (3aS,4S,5R,7aS)-5-Hydroxy-7a-methyl-1-oxooctahydro-1H-indene-4-carboxyl-CoA <=> (7aS)-7a-Methyl-1,5-dioxo-2,3,5,6,7,7a-hexahydro-1H-indene-4-carboxyl-CoA (R13480). Catalysed by hydroxylacyl dehydrogenase: KF707C_12100; acyl-CoA dehydrogenase: KF707C_11970.
- (3R)-2-(2-carboxyethyl)-3-methyl-6-oxocyclohex-1-ene-1-carboxyl-CoA <=> 9-Carboxy-6-methyl-3,7-dioxononanoyl-CoA. (3R)-2-(2-carboxyethyl)-3-methyl-6-oxocyclohex-1-ene-1-carboxyl-CoA + H2O <=> 9-Carboxy-6-methyl-3,7-dioxononanoyl-CoA (R13482, EC 4.1.-.-). Catalysed by COCHEA-CoA hydrolase alpha subunit: KF707C_11940; COCHEA-CoA hydrolase beta subunit: KF707C_11950.
- 9-Carboxy-6-methyl-3,7-dioxononanoyl-CoA <=> 7-Carboxy-4-methyl-5-oxoheptanoyl-CoA. 9-Carboxy-6-methyl-3,7-dioxononanoyl-CoA + CoA <=> 7-Carboxy-4-methyl-5-oxoheptanoyl-CoA + Acetyl-CoA (R13483, EC 2.3.1.16). Catalysed by acetyl-CoA acyltransferase: KF707C_12010, KF707C_12120, KF707C_38300, KF707C_34510, KF707C_37370, KF707C_43010.
- Guanidine <=> Carboxyguanidine. ATP + Guanidine + HCO3- <=> ADP + Orthophosphate + Carboxyguanidine (R13626, EC 6.3.4.26). Catalysed by urea/guanidine carboxylase: KF707C_13060.
- Carboxyguanidine <=> Urea-1-carboxylate. Carboxyguanidine + H2O <=> Urea-1-carboxylate + Ammonia (R13628, EC 3.5.1.140). Catalysed by carboxyguanidine deiminase: KF707C_13080; carboxyguanidine deiminase: KF707C_13070.

Other genes on the map
- KF707C_37130: alpha-methylacyl-CoA racemase [K01796; EC 5.1.99.4]
- KF707C_10640: ferredoxin [K04755]
- KF707C_37590: ferredoxin [K04755]
- KF707C_12080: 5OH-HIP-CoA dehydrogenase [K28221; EC 1.3.99.-]
- KF707C_12020: 3-hydroxyl acyl-CoA dehydrogenase [K28225; EC 1.1.-.-]
- KF707C_11980: HIEC-CoA hydrolase [K28227; EC 4.1.-.-]
- KF707C_11990: acyl-CoA dehydrogenase [K28230; EC 1.3.99.-]
- KF707C_11960: enoyl-CoA hydratase [K28232; EC 4.2.1.-]

This pathway is Microbial metabolism in diverse environments - Metapseudomonas furukawaii.
KEGG pathway pfuw01120

Modules complete in this genome
- Pentose phosphate pathway, non-oxidative phase, fructose-6P => ribose-5P (M00007)
- Entner-Doudoroff pathway, glucose-6P => glyceraldehyde-3P + pyruvate (M00008)
- Assimilatory sulfate reduction, sulfate => H2S (M00176)
- Homoprotocatechuate degradation, homoprotocatechuate => 2-oxohept-3-enedioate (M00533)
- Benzene degradation, benzene => catechol (M00548)
- Dissimilatory nitrate reduction, nitrate => ammonia (M00530)
- Benzoate degradation, benzoate => catechol / methylbenzoate => methylcatechol (M00551)
- Anthranilate degradation, anthranilate => catechol (M00637)
- Catechol ortho-cleavage, catechol => 3-oxoadipate (M00568)
- Catechol meta-cleavage, catechol => acetyl-CoA / 4-methylcatechol => propanoyl-CoA (M00569)
- Phosphate acetyltransferase-acetate kinase pathway, acetyl-CoA => acetate (M00579)
- CAM (Crassulacean acid metabolism), dark (M00168)
- Lysine degradation, bacteria, L-lysine => glutarate => succinate/acetyl-CoA (M00957)
- Lysine degradation, bacteria, L-lysine => D-lysine => succinate (M00960)
- Ectoine degradation, ectoine => aspartate (M00919)
- Methylcitrate cycle (M00982)

Related pathways
- Glycolysis / Gluconeogenesis; Citrate cycle (TCA cycle); Pentose phosphate pathway; Fructose and mannose metabolism; Ascorbate and aldarate metabolism; Purine metabolism; Glycine, serine and threonine metabolism; Lysine biosynthesis; Lysine degradation; Tyrosine metabolism; Phenylalanine metabolism; Chlorocyclohexane and chlorobenzene degradation; Benzoate degradation; Fluorobenzoate degradation; Phosphonate and phosphinate metabolism; Inositol phosphate metabolism; Pyruvate metabolism; Dioxin degradation; Xylene degradation; Toluene degradation; Polycyclic aromatic hydrocarbon degradation; Chloroalkane and chloroalkene degradation; Naphthalene degradation; Aminobenzoate degradation; Glyoxylate and dicarboxylate metabolism; Styrene degradation; Methane metabolism; Carbon fixation by Calvin cycle; Other carbon fixation pathways; Vitamin B6 metabolism; Nicotinate and nicotinamide metabolism; Atrazine degradation; Limonene degradation; Pinene, camphor and geraniol degradation; Nitrogen metabolism; Sulfur metabolism; Caprolactam degradation; Steroid degradation
